Nucleotide Metabolism in an organism or community that the file does not name
Subsystem of SRR9275469.asm1 (Gibbons-Lab/2021_microbiome_course_data), a genome-scale metabolic model of an organism or community that the file does not name. It holds 46 reactions and 17 genes.
The model file names no subsystems; reactions are grouped by the subsystem or pathway that their identifiers have in BiGG, VMH, KEGG or MetaCyc, so a group may be only a fragment of its pathway.

- AMP + Inorganic triphosphate <-> ADP + Diphosphate in the cytosol. Adenylate kinase (Inorganic triphosphate) (EC 2.7.4.3), encoded by k141_55_223. MetaNetX MNXR95451.
- AMP + Inorganic triphosphate <-> ADP + Diphosphate in the cytosol. Adenylate kinase (Inorganic triphosphate), encoded by k141_55_223.
- 5-amino-1-(5-phospho-D-ribosyl)imidazole + ATP + Bicarbonate -> 5-amino-1-(5-phospho-D-ribosyl)imidazole-4-carboxylate + ADP + H+ + Phosphate in the cytosol. NCAIR synthetase and NCAIR mutase, encoded by k141_99_19.
- L-Aspartate + Carbamoyl phosphate -> N-Carbamoyl-L-aspartate + H+ + Phosphate in the cytosol. Aspartate carbamoyltransferase, encoded by k141_75_12.
- ATP + Pyridoxamine -> ADP + Pyridoxamine 5'-phosphate + H+ in the cytosol. ATP pyridoxal 5'-phosphotransferase, encoded by k141_15_17.
- Cytidine + DTTP <-> CMP + DTDP + H+ in the cytosol. DTTP cytidine 5'-phosphotransferase, encoded by k141_60_10.
- CMP + H2O + H+ -> Ammonium + UMP in the cytosol. CMP deaminase (EC 3.5.4.12), encoded by k141_65_26. MetaNetX MNXR96803.
- ATP + Ammonium + UTP -> ADP + CTP + 2 H+ + Phosphate in the cytosol. CTP synthase  NH3 (EC 6.3.4.2), encoded by k141_75_48. Rhea 16597, 16598; KEGG R00571; MetaNetX MNXR96944.
- ATP + Cytidine -> ADP + CMP + H+ in the cytosol. Cytidine kinase (ATP), encoded by k141_60_10.
- Cytidine + GTP -> CMP + GDP + H+ in the cytosol. Cytidine kinase (GTP), encoded by k141_60_10.
- Cytidine + DGTP <-> CMP + DGDP + H+ in the cytosol. Cytidylate kinase (dCMP,dGTP), encoded by k141_60_10.
- Cytidine + DATP -> CMP + DADP + H+ in the cytosol. DATP cytidine 5'-phosphotransferase, encoded by k141_60_10.
- DATP + Uridine -> DADP + UMP + H+ in the cytosol. DATP uridine 5'-phosphotransferase, encoded by k141_60_10.
- Cytidine + DCTP -> CMP + DCDP + H+ in the cytosol. DCTP cytidine 5'-phosphotransferase, encoded by k141_60_10.
- DGTP + Uridine -> DGDP + UMP + H+ in the cytosol. DGTP uridine 5'-phosphotransferase, encoded by k141_60_10.
- (S)-Dihydroorotate + Nicotinamide adenine dinucleotide -> H+ + Nicotinamide adenine dinucleotide - reduced + Orotate in the cytosol. Dihydoorotic acid dehydrogenase NAD, encoded by k141_166_28 and k141_166_29.
- ATP + Deoxyribose -> 2-Deoxy-D-ribose 5-phosphate + ADP + H+ in the cytosol. Deoxyribokinase, encoded by k141_58_76.
- DTTP + Uridine -> DTDP + UMP + H+ in the cytosol. DTTP uridine 5'-phosphotransferase, encoded by k141_60_10.
- Cytidine + DUTP -> CMP + DUDP + H+ in the cytosol. DUTP cytidine 5'-phosphotransferase, encoded by k141_60_10.
- DUTP + Uridine -> DUDP + UMP + H+ in the cytosol. DUTP uridine 5'-phosphotransferase, encoded by k141_60_10.
- ATP + L-Glutamate + TRNA (Glu) -> AMP + L-Glutamyl-tRNA(Glu) + Diphosphate in the cytosol. Glutamyl-tRNA synthetase, encoded by k141_35_4.
- 5-Methylcytosine + H2O + H+ -> Ammonium + Thymine in the cytosol. 5-Methylcytosine aminohydrolase (EC 3.5.4.1), encoded by k141_55_12. Rhea 30759, 30760; KEGG R01411; MetaNetX MNXR101425.
- DITP(4-) + H2O -> DIMP C10H12N4O7P + Diphosphate + H+ in the cytosol. Nucleoside triphosphate pyrophosphorylase (ditp), encoded by k141_69_9.
- H2O + XTP -> Diphosphate + Xanthosine 5'-phosphate + H+ in the cytosol. Nucleoside triphosphate pyrophosphorylase (xtp), encoded by k141_69_9.
- DGTP + H2O -> DGMP + Diphosphate + H+ in the cytosol. Nucleoside triphosphate pyrophosphorylase (dgtp), encoded by k141_69_9.
- GTP + H2O -> GMP + Diphosphate + H+ in the cytosol. Nucleoside triphosphate pyrophosphorylase (gtp), encoded by k141_69_9.
- H2O + UTP -> Diphosphate + UMP + H+ in the cytosol. Nucleoside triphosphate pyrophosphorylase (utp), encoded by k141_69_9.
- H2O + ITP -> IMP + Diphosphate + H+ in the cytosol. Nucleoside triphosphate pyrophosphorylase (itp), encoded by k141_69_9.
- Adenosine + Phosphate <-> Adenine + Alpha-D-Ribose 1-phosphate in the cytosol. Purine-nucleoside phosphorylase (Adenosine), encoded by k141_104_127.
- Deoxyadenosine + Phosphate <-> 2-Deoxy-D-ribose 1-phosphate + Adenine in the cytosol. Purine-nucleoside phosphorylase (Deoxyadenosine), encoded by k141_104_127.
- Deoxyuridine + Phosphate <-> 2-Deoxy-D-ribose 1-phosphate + Uracil in the cytosol. Deoxyuridine phosphorylase, encoded by k141_104_127.
- Deoxyguanosine + Phosphate <-> 2-Deoxy-D-ribose 1-phosphate + Guanine in the cytosol. Purine-nucleoside phosphorylase (Deoxyguanosine), encoded by k141_104_127.
- Deoxyinosine + Phosphate <-> 2-Deoxy-D-ribose 1-phosphate + Hypoxanthine in the cytosol. Purine-nucleoside phosphorylase (Deoxyinosine), encoded by k141_104_127.
- Inosine + Phosphate <-> Hypoxanthine + Alpha-D-Ribose 1-phosphate in the cytosol. Purine-nucleoside phosphorylase (Inosine), encoded by k141_104_127.
- Phosphate + Xanthosine <-> Alpha-D-Ribose 1-phosphate + Xanthine in the cytosol. Purine-nucleoside phosphorylase (Xanthosine), encoded by k141_104_127.
- Guanosine + Phosphate -> Guanine + Alpha-D-Ribose 1-phosphate in the cytosol. Purine-nucleoside phosphorylase (Guanosine), encoded by k141_104_127.
- ATP + Thymidine -> ADP + DTMP + H+ in the cytosol. Thymidine kinase (ATP:thymidine), encoded by k141_142_49.
- Cytidine + UTP -> CMP + UDP + H+ in the cytosol. UTP cytidine 5'-phosphotransferase, encoded by k141_60_10.
- DCTP + Uridine -> DCDP + UMP + H+ in the cytosol. DCTP uridine 5'-phosphotransferase, encoded by k141_60_10.
- Uridine + UTP -> UDP + UMP + H+ in the cytosol. UTP uridine 5'-phosphotransferase, encoded by k141_60_10.
- ATP + Uridine -> ADP + UMP + H+ in the cytosol. Uridine kinase (ATP:Uridine), encoded by k141_60_10.
- GTP + Uridine -> GDP + UMP + H+ in the cytosol. Uridine kinase (GTP:Uridine), encoded by k141_60_10.
- ITP + Uridine -> IDP + UMP + H+ in the cytosol. Uridine kinase (ITP:Uridine), encoded by k141_60_10.
- Cytidine + ITP -> CMP + IDP + H+ in the cytosol. ITP cytidine 5'-phosphotransferase, encoded by k141_143_154.
- ATP + Deoxyuridine -> ADP + DUMP + H+ in the cytosol. Deoxyuridine kinase (ATP:Deoxyuridine), encoded by k141_142_49.
- DUMP + H2O -> Deoxyuridine + Phosphate in the cytosol. 5'-nucleotidase (dUMP), encoded by k141_142_49 or k141_76_55.

Genes: k141_55_223, k141_99_19, k141_75_12, k141_15_17, k141_60_10, k141_65_26, k141_75_48, k141_166_28, k141_166_29, k141_58_76, k141_142_49, k141_104_127, k141_35_4, k141_55_12, k141_76_55, k141_69_9, k141_143_154